# Nucleotide metabolism - Aureimonas altamirensis
KEGG pathway aalm01232
Organism: Aureimonas altamirensis (Prokaryotes > Bacteria > Alphaproteobacteria > Aureimonas)
Genes are placed on KEGG's reference pathway by orthology. The organism may not use every step.
Only part of this genome's gene assignments is listed here.
Class: Pathway map

[Guanine ribonucleotide biosynthesis, IMP => GDP,GTP (module M00050, complete in this genome)]
1) IMP => Xanthosine 5'-phosphate. IMP + NAD+ + H2O <=> Xanthosine 5'-phosphate + NADH + H+ (R01130, EC 1.1.1.205). Catalysed by IMP dehydrogenase: guaB (LUX29_08145).
2) Xanthosine 5'-phosphate => GMP. ATP + Xanthosine 5'-phosphate + Ammonia <=> AMP + Diphosphate + GMP (R01230, EC 6.3.5.2). Catalysed by GMP synthase (glutamine-hydrolysing): guaA (LUX29_01165). Alternatively: ATP + Xanthosine 5'-phosphate + L-Glutamine + H2O <=> AMP + Diphosphate + GMP + L-Glutamate (R01231, EC 6.3.5.2). Catalysed by GMP synthase (glutamine-hydrolysing): guaA.
3) GMP <=> GDP. ATP + GMP <=> ADP + GDP (R00332, EC 2.7.4.8). Catalysed by guanylate kinase: gmk (LUX29_15490).
4) GDP <=> GTP. ATP + GDP <=> ADP + GTP (R00330, EC 2.7.4.6). Catalysed by nucleoside-diphosphate kinase: ndk (LUX29_15435).

[Pyrimidine deoxyribonucleotide biosynthesis, UDP => dTTP (module M00938, complete in this genome)]
1) UDP <=> dUDP. Reaction R02018.
2) dUDP <=> dUTP. ATP + dUDP <=> ADP + dUTP (R02331, EC 2.7.4.6). Catalysed by nucleoside-diphosphate kinase: ndk.
3) dUTP => dUMP. dUTP + H2O <=> dUMP + Diphosphate (R02100, EC 3.6.1.23). Catalysed by dUTP diphosphatase: dut (LUX29_22160).
4) dUMP => dTMP. 5,10-Methylenetetrahydrofolate + dUMP + NADPH + H+ <=> Tetrahydrofolate + dTMP + NADP+ (R06613, EC 2.1.1.148). Catalysed by thymidylate synthase (FAD): thyX (LUX29_10705).
5) dTMP => dTDP. ATP + dTMP <=> ADP + dTDP (R02094, EC 2.7.4.9). Catalysed by dTMP kinase: tmk (LUX29_13045).
6) dTDP <=> dTTP. ATP + dTDP <=> ADP + dTTP (R02093, EC 2.7.4.6). Catalysed by nucleoside-diphosphate kinase: ndk.

[Adenine ribonucleotide degradation, AMP => Urate (module M00958, complete in this genome)]
1) AMP => IMP. Reaction R00181.
2) IMP => Inosine. IMP + H2O <=> Inosine + Orthophosphate (R01126, EC 3.1.3.5). Catalysed by 5'/3'-nucleotidase: surE (LUX29_11195).
3) From the substrate of step 1: AMP => Adenosine. AMP + H2O <=> Adenosine + Orthophosphate (R00183, EC 3.1.3.5). Catalysed by 5'/3'-nucleotidase: surE.
4) Adenosine => Inosine. Adenosine + H2O <=> Inosine + Ammonia (R01560, EC 3.5.4.4). Catalysed by purine-nucleoside/S-methyl-5'-thioadenosine phosphorylase / adenosine deaminase: pgeF (LUX29_06980).
5) Inosine <=> Hypoxanthine. Inosine + Orthophosphate <=> Hypoxanthine + alpha-D-Ribose 1-phosphate (R01863, EC 2.4.2.1). Catalysed by purine-nucleoside/S-methyl-5'-thioadenosine phosphorylase / adenosine deaminase: pgeF.
6) Hypoxanthine => Xanthine. Hypoxanthine + NAD+ + H2O <=> Xanthine + NADH + H+ (R01768, EC 1.17.1.4). Catalysed by xanthine dehydrogenase YagR molybdenum-binding subunit: LUX29_04140; xanthine dehydrogenase YagS FAD-binding subunit: LUX29_00790; xanthine dehydrogenase small subunit: xdhA (LUX29_06625), xdhA (LUX29_12975); xanthine dehydrogenase large subunit: xdhB (LUX29_06630), xdhB (LUX29_12970); xanthine dehydrogenase YagT iron-sulfur-binding subunit: LUX29_00250, LUX29_01740, paoA (LUX29_04130), LUX29_17970.
7) Xanthine => Urate. Xanthine + NAD+ + H2O <=> Urate + NADH + H+ (R02103, EC 1.17.1.4). Catalysed by xanthine dehydrogenase YagR molybdenum-binding subunit: LUX29_04140; xanthine dehydrogenase YagS FAD-binding subunit: LUX29_00790; xanthine dehydrogenase small subunit: xdhA; xanthine dehydrogenase large subunit: xdhB; xanthine dehydrogenase YagT iron-sulfur-binding subunit: LUX29_00250, LUX29_01740, paoA, LUX29_17970.

[Adenine ribonucleotide biosynthesis, IMP => ADP,ATP (module M00049, complete in this genome)]
1) IMP => N6-(1,2-Dicarboxyethyl)-AMP. GTP + IMP + L-Aspartate <=> GDP + Orthophosphate + N6-(1,2-Dicarboxyethyl)-AMP (R01135, EC 6.3.4.4). Catalysed by adenylosuccinate synthase: LUX29_18580.
2) N6-(1,2-Dicarboxyethyl)-AMP => AMP. N6-(1,2-Dicarboxyethyl)-AMP <=> Fumarate + AMP (R01083, EC 4.3.2.2). Catalysed by adenylosuccinate lyase: purB (LUX29_17290).
3) AMP <=> ADP. Reaction R00127 or R00333.
4) ADP <=> ATP. ATP + NDP <=> ADP + Nucleoside triphosphate (R00331, EC 2.7.4.6). Catalysed by nucleoside-diphosphate kinase: ndk.

[Guanine ribonucleotide degradation, GMP => Urate (module M00959, complete in this genome)]
1) GMP => Guanosine. GMP + H2O <=> Guanosine + Orthophosphate (R01227, EC 3.1.3.5). Catalysed by 5'/3'-nucleotidase: surE.
2) Guanosine <=> Guanine. Guanosine + Orthophosphate <=> Guanine + alpha-D-Ribose 1-phosphate (R02147, EC 2.4.2.1). Catalysed by purine-nucleoside/S-methyl-5'-thioadenosine phosphorylase / adenosine deaminase: pgeF.
3) Guanine => Xanthine. Guanine + H2O <=> Xanthine + Ammonia (R01676, EC 3.5.4.3). Catalysed by guanine deaminase: guaD (LUX29_06660), guaD (LUX29_12960).
4) Xanthine => Urate. Reaction R02103 (LUX29_04140, LUX29_00790, xdhA, xdhB, LUX29_00250, LUX29_01740, paoA, LUX29_17970), as in step 7 of module M00958.

[Deoxyribonucleotide biosynthesis, ADP/GDP/CDP/UDP => dATP/dGTP/dCTP/dUTP (module M00053, partly present)]
1) ADP => dADP. Reaction R02017.
2) dADP <=> dATP. ATP + dADP <=> ADP + dATP (R01137, EC 2.7.4.6). Catalysed by nucleoside-diphosphate kinase: ndk.
3) New starting compound: GDP => dGDP. Reaction R02019.
4) dGDP <=> dGTP. ATP + dGDP <=> ADP + dGTP (R01857, EC 2.7.4.6). Catalysed by nucleoside-diphosphate kinase: ndk.
5) New starting compound: CDP => dCDP. Reaction R02024.
6) dCDP <=> dCTP. ATP + dCDP <=> ADP + dCTP (R02326, EC 2.7.4.6). Catalysed by nucleoside-diphosphate kinase: ndk.
7) New starting compound: UDP <=> dUDP. Reaction R02018.
8) dUDP <=> dUTP. Reaction R02331 (ndk), as in step 2 of module M00938.

[Pyrimidine ribonucleotide biosynthesis, UMP => UDP/UTP,CDP/CTP (module M00052, partly present)]
1) UMP <=> UDP. ATP + UMP <=> ADP + UDP (R00158, EC 2.7.4.22). Catalysed by uridylate kinase: pyrH (LUX29_15015).
2) UDP <=> UTP. ATP + UDP <=> ADP + UTP (R00156, EC 2.7.4.6). Catalysed by nucleoside-diphosphate kinase: ndk.
3) UTP => CTP. Reaction R00571 or R00573.
4) CTP <=> CDP. ATP + CDP <=> ADP + CTP (R00570, EC 2.7.4.6). Catalysed by nucleoside-diphosphate kinase: ndk.

[Further reactions]
* Adenine => Hypoxanthine. Adenine + H2O <=> Hypoxanthine + Ammonia (R01244, EC 3.5.4.2). Catalysed by adenine deaminase: ade (LUX29_15725).
* Hypoxanthine => IMP. IMP + Diphosphate <=> Hypoxanthine + 5-Phospho-alpha-D-ribose 1-diphosphate (R01132, EC 2.4.2.8). Catalysed by hypoxanthine phosphoribosyltransferase: hpt (LUX29_06325).
* dGMP => Deoxyguanosine. dGMP + H2O <=> Deoxyguanosine + Orthophosphate (R01968, EC 3.1.3.5). Catalysed by 5'/3'-nucleotidase: surE.
* Guanine => GMP. GMP + Diphosphate <=> Guanine + 5-Phospho-alpha-D-ribose 1-diphosphate (R01229, EC 2.4.2.22, 2.4.2.8). Catalysed by hypoxanthine phosphoribosyltransferase: hpt; xanthine phosphoribosyltransferase: gpt (LUX29_12450).
* dGMP <=> dGDP. ATP + dGMP <=> ADP + dGDP (R02090, EC 2.7.4.8). Catalysed by guanylate kinase: gmk.
* Uracil => UMP. UMP + Diphosphate <=> Uracil + 5-Phospho-alpha-D-ribose 1-diphosphate (R00966, EC 2.4.2.9). Catalysed by uracil phosphoribosyltransferase: upp (LUX29_19765).
* UMP => Uridine. UMP + H2O <=> Uridine + Orthophosphate (R00963, EC 3.1.3.5). Catalysed by 5'/3'-nucleotidase: surE.
* CMP => Cytidine. CMP + H2O <=> Cytidine + Orthophosphate (R00511, EC 3.1.3.5). Catalysed by 5'/3'-nucleotidase: surE.
* CMP <=> CDP. ATP + CMP <=> ADP + CDP (R00512, EC 2.7.4.25). Catalysed by CMP/dCMP kinase: cmk (LUX29_02320).
* dUMP => dUDP. ATP + dUMP <=> ADP + dUDP (R02098, EC 2.7.4.9). Catalysed by dTMP kinase: tmk.
* dUMP => Deoxyuridine. dUMP + H2O <=> Deoxyuridine + Orthophosphate (R02102, EC 3.1.3.5). Catalysed by 5'/3'-nucleotidase: surE.
* dCMP => Deoxycytidine. dCMP + H2O <=> Deoxycytidine + Orthophosphate (R01664, EC 3.1.3.5). Catalysed by 5'/3'-nucleotidase: surE.
* dCMP <=> dCDP. ATP + dCMP <=> ADP + dCDP (R01665, EC 2.7.4.25). Catalysed by CMP/dCMP kinase: cmk.
* dTMP => Thymidine. dTMP + H2O <=> Thymidine + Orthophosphate (R01569, EC 3.1.3.5). Catalysed by 5'/3'-nucleotidase: surE.
* Thymidine <=> Thymine. Thymidine + Orthophosphate <=> Thymine + 2-Deoxy-D-ribose 1-phosphate (R01570, EC 2.4.2.4). Catalysed by thymidine phosphorylase: deoA (LUX29_19770).
* dTTP => dTMP. dTTP + H2O <=> dTMP + Diphosphate (R11323, EC 3.6.1.9). Catalysed by nucleoside triphosphate diphosphatase: mazG (LUX29_14790).
* Adenosine <=> Adenine. Adenosine + Orthophosphate <=> Adenine + alpha-D-Ribose 1-phosphate (R01561, EC 2.4.2.1). Catalysed by purine-nucleoside/S-methyl-5'-thioadenosine phosphorylase / adenosine deaminase: pgeF.
* Xanthine => Xanthosine 5'-phosphate. Xanthosine 5'-phosphate + Diphosphate <=> Xanthine + 5-Phospho-alpha-D-ribose 1-diphosphate (R02142, EC 2.4.2.22, 2.4.2.8). Catalysed by hypoxanthine phosphoribosyltransferase: hpt; xanthine phosphoribosyltransferase: gpt.
* Xanthosine 5'-phosphate => Xanthosine. Xanthosine 5'-phosphate + H2O <=> Xanthosine + Orthophosphate (R02719, EC 3.1.3.5). Catalysed by 5'/3'-nucleotidase: surE.
* ATP => AMP. ATP + H2O <=> AMP + Diphosphate (R00087, EC 3.6.1.9). Catalysed by nucleoside triphosphate diphosphatase: mazG.
* GTP => GMP. GTP + H2O <=> GMP + Diphosphate (R00426, EC 3.6.1.9). Catalysed by nucleoside triphosphate diphosphatase: mazG.
* UTP => UMP. UTP + H2O <=> UMP + Diphosphate (R00662, EC 3.6.1.9). Catalysed by nucleoside triphosphate diphosphatase: mazG.
* CTP => CMP. CTP + H2O <=> CMP + Diphosphate (R00515, EC 3.6.1.9). Catalysed by nucleoside triphosphate diphosphatase: mazG.
* XTP => Xanthosine 5'-phosphate. XTP + H2O <=> Xanthosine 5'-phosphate + Diphosphate (R02720, EC 3.6.1.66). Catalysed by XTP/dITP diphosphohydrolase: rdgB (LUX29_21895).
* dIDP <=> dITP. ATP + dIDP <=> ADP + dITP (R03530, EC 2.7.4.6). Catalysed by nucleoside-diphosphate kinase: ndk.
* dITP => 2'-Deoxyinosine 5'-phosphate. dITP + H2O <=> 2'-Deoxyinosine 5'-phosphate + Diphosphate (R03531, EC 3.6.1.66). Catalysed by XTP/dITP diphosphohydrolase: rdgB.
* 2'-Deoxyinosine 5'-phosphate => Deoxyinosine. 2'-Deoxyinosine 5'-phosphate + H2O <=> Deoxyinosine + Orthophosphate (R12958, EC 3.1.3.5). Catalysed by 5'/3'-nucleotidase: surE.
* IDP <=> ITP. ATP + IDP <=> ADP + ITP (R00722, EC 2.7.4.6). Catalysed by nucleoside-diphosphate kinase: ndk.
* dAMP => Deoxyadenosine. dAMP + H2O <=> Deoxyadenosine + Orthophosphate (R02088, EC 3.1.3.5). Catalysed by 5'/3'-nucleotidase: surE.

[Modules complete in this genome]
* Adenine ribonucleotide biosynthesis, IMP => ADP,ATP (M00049)
* Guanine ribonucleotide biosynthesis, IMP => GDP,GTP (M00050)
* Pyrimidine deoxyribonucleotide biosynthesis, UDP => dTTP (M00938)
* Guanine ribonucleotide degradation, GMP => Urate (M00959)
* Adenine ribonucleotide degradation, AMP => Urate (M00958)
